AGORA2 Clostridioides difficile ATCC 9689, a genome-scale metabolic model of Clostridioides difficile ATCC 9689: subsystems with one or two reactions

Chlorocyclohexane and chlorobenzene degradation
- 2-Chloro-cis,cis-muconate + proton <-> Hydrochloric Acid + trans-4-Carboxymethylenebut-2-en-4-olide in the cytosol. 2-chloro-2,5-dihydro-5-oxofuran-2-acetate lyase (decyclizing), encoded by KNZ77_RS11805.
- 2-Chloro-2,5-dihydro-5-oxofuran-2-acetate <-> 3-Chloro-cis,cis-muconate + proton in the cytosol. (2R)-2-chloro-2,5-dihydro-5-oxofuran-2-acetate lyase (ring-opening), encoded by KNZ77_RS11805.

Cyanoamino acid metabolism
- L-3-Cyanoalanine + 2 proton <-> 3-Aminopropiononitrile + Carbon dioxide in the cytosol. 3-cyano-L-alanine carboxy-lyase (3-aminopropiononitrile-forming), encoded by WP_009897704.1.
- (Z)-Phenylacetaldehyde oxime <-> Benzyl cyanide + Water in the cytosol. (Z)-phenylacetaldehyde-oxime hydro-lyase, encoded by M018_RS0112250 or WP_009895473.1 or WP_003437830.1 or M018_RS0108690.

Steroid metabolism
- Acetyl-CoA + cortisol <-> Coenzyme A + Hydrocortisone acetate in the cytosol. Acetyl-CoA:cortisol O-acetyltransferase, encoded by epsC.

Tropane, piperidine and pyridine alkaloid biosynthesis
- Acetyl-CoA + Pseudotropine <-> Acetylpseudotropine + Coenzyme A in the cytosol. acetyl-CoA:pseudotropine O-acetyltransferase, encoded by ptb or KNZ77_RS03910 or WP_009897622.1.
- Acyl coenzyme A + Pseudotropine <-> Coenzyme A + proton + O-Acylpseudotropine in the cytosol. acyl-CoA:pseudotropine O-acyltransferase, encoded by ptb or KNZ77_RS03910 or WP_009897622.1.

Phosphonate and phosphinate metabolism
- (2-Aminoethyl)phosphonate + Pyruvate -> L-alanine + Phosphonoacetaldehyde in the cytosol. 2 aminoethylphosphonate pyruvate transaminase (EC 2.6.1.37), encoded by M018_RS0104405.

Tetrahydrobiopterin metabolism
- Water + proton + Sepiapterin <-> Ammonium + Xanthopterin-B2 in the cytosol. Sepiapterin aminohydrolase, encoded by M018_RS0103280.
- GTP + Water -> 7,8-dihydroneopterin 3-triphosphate(4-) + Formate + proton in the cytosol. GTP Cyclohydrolase I (EC 3.5.4.16), encoded by 1121308.3.1897_1.peg.

Atrazine degradation
- Biuret + Water <-> Allophanate + Ammonium in the cytosol. biuret amidohydrolase, encoded by M018_RS0106735 or WP_009897783.1 or M018_RS0102655 or def.
- Biuret + Water + proton <-> Carbon dioxide + Ammonium + Urea in the cytosol. Biuret amidohydrolase, encoded by M018_RS0106735 or M018_RS0102655 or WP_009897783.1 or def.

C5-branched dibasic acid metabolism
- (3S)-Citryl-CoA <-> Acetyl-CoA + proton + Oxaloacetate in the cytosol. (3S)-citryl-CoA oxaloacetate-lyase (acetyl-CoA-forming), encoded by M018_RS0110055 or WP_003438164.1 or WP_009896365.1.

Toluene degradation
- 4-Methylmuconolactone <-> 3-Methylmuconolactone in the cytosol. 4-Carboxymethyl-4-methylbut-2-en-1,4-olide methylmutase, encoded by WP_003425290.1.

Polyketide sugar unit biosynthesis
- CDP-4-dehydro-3-6-dideoxy-D-glucose + Water + Nicotinamide adenine dinucleotide <-> CDP-4-dehydro-6-deoxy-D-glucose + proton + Nicotinamide adenine dinucleotide - reduced in the cytosol. CDP-4-dehydro-3,6-dideoxy-D-glucose:NAD+ 3-oxydoreductase, encoded by KNZ77_RS10150.
- CDP-4-dehydro-3-6-dideoxy-D-glucose + Water + Nicotinamide adenine dinucleotide phosphate <-> CDP-4-dehydro-6-deoxy-D-glucose + proton + Nicotinamide adenine dinucleotide phosphate - reduced in the cytosol. CDP-4-dehydro-3,6-dideoxy-D-glucose:NADP+ 3-oxydoreductase, encoded by KNZ77_RS10150.

Aminobenzoate degradation
- Dihydrophloroglucinol + Water <-> 3-Hydroxy-5-oxohexanoate + proton in the cytosol. Dihydrophloroglucinol hydrolase, encoded by M018_RS0112035.

Nicotine degradation
- 2,6-Dihydroxypseudooxynicotine + Water <-> 2,6-Dihydroxypyridine + 4-Methylaminobutyrate + proton in the cytosol. 2,6-dihydroxypseudooxynicotine hydrolase, encoded by M018_RS0112035.

Vitamin C metabolism
- (4R,5S)-4,5,6-trihydroxy-2,3-dioxohexanoate + Water -> Carbon dioxide + L-lyxonate in the cytosol. 2, 3-Dioxo-L-Gulonate Decarboxylase (L-Lyxonate-Forming) (EC 4.1.1.-), encoded by WP_009897704.1.
- (4R,5S)-4,5,6-trihydroxy-2,3-dioxohexanoate + Water -> Carbon dioxide + L-xylonate in the cytosol. 2, 3-Dioxo-L-Gulonate Decarboxylase (L-Xylonate-Forming) (EC 4.1.1.-), encoded by WP_009897704.1.

Alkaloid synthesis
- ecgonine <-> pseudoecgonine in the cytosol. Ecgonine Isomerase, cytoplasmic, encoded by M018_RS0119130.

Ascorbate and aldarate metabolism
- D-Galactarate -> 5-Dehydro-4-deoxy-D-glucarate + Water in the cytosol. galactarate dehydratase (EC 4.2.1.42), encoded by WP_003439843.1 or (M018_RS0111460 or WP_009895320.1).

tRNA Charging
- L-Glutamyl-tRNA(Glu) + proton + Nicotinamide adenine dinucleotide phosphate - reduced -> L-Glutamate 1-semialdehyde + Nicotinamide adenine dinucleotide phosphate + tRNA (Glu) in the cytosol. glutamyl-tRNA reductase (EC 1.2.1.70), no gene assigned.
- ATP + L-glutamate + tRNA (Glu) -> AMP + L-Glutamyl-tRNA(Glu) + Diphosphate in the cytosol. Glutamyl-tRNA synthetase (EC 6.1.1.17), encoded by M018_RS0114250.

Bile acid synthesis
- 3a,7a-Dihydroxy-5b-24-oxocholestanoyl-CoA + Coenzyme A -> chenodeoxycholoyl coenzyme a + Propanoyl-CoA in the cytosol. Propanoyl Coenzyme A C-Acyltransferase cytosolic, encoded by M018_RS0108490.
- Nicotinamide adenine dinucleotide + 5beta-cholestane-3alpha,7alpha,26-triol <-> proton + Nicotinamide adenine dinucleotide - reduced + 3alpha,7alpha-dihydroxy-5beta-cholestan-26-al in the cytosol. Alcohol Dehydrogenase Bile Acid Biosynthesis, encoded by KNZ77_RS15350 or M018_RS0103375 or WP_009895359.1 or M018_RS0103925 or M018_RS0119430 or WP_009898196.1 or M018_RS0119945 or M018_RS0104125 or KNZ77_RS09250 or M018_RS0101370.

Biosynthesis of siderophore group nonribosomal peptides
- Water + Isochorismate -> 2,3-Dihydro-2,3-dihydroxybenzoate + Pyruvate in the cytosol. isochorismatase (EC 3.3.2.1), encoded by M018_RS0109950 or WP_009889225.1.
- Isochorismate -> Pyruvate + Salicylic acid, o-Hydroxybenzoic acid in the cytosol. Isochorismate pyruvate-lyase (salicylate-forming) (EC 4.1.99.-), encoded by M018_RS0111780 or splB.

Lipopolysaccharide biosynthesis
- CTP + 3-Deoxy-D-manno-2-octulosonate -> CMP-3-deoxy-D-manno-octulosonate + Diphosphate in the cytosol. 3-deoxy-manno-octulosonate cytidylyltransferase (EC 2.7.7.38), encoded by KNZ77_RS10455 or M018_RS0100285.
- dTDP-4-dehydro-6-deoxy-L-mannose(2-) + proton + Nicotinamide adenine dinucleotide phosphate - reduced <-> dTDP-L-rhamnose + Nicotinamide adenine dinucleotide phosphate in the cytosol. dTDP-4-dehydrorhamnose reductase, reversible (EC 1.1.1.133), encoded by M018_RS0111445 or M018_RS0111445.

Taurine and hypotaurine metabolism
- L-cysteate(1-) + proton -> Carbon dioxide + Taurine in the cytosol. 3-Sulfoalanine Carboxy-Lyase (EC 4.1.1.15, 4.1.1.29), encoded by M018_RS0117315 or WP_009895922.1 or WP_009898754.1.
- L-arginine + Taurine <-> Ornithine + Taurocyamine in the cytosol. L-arginine:taurine amidinotransferase, encoded by fsa or M018_RS0100140 or KNZ77_RS15355 or M018_RS0119940 or M018_RS0101305.

Histone phosphorylation
- Protein serine <-> [Protein]-D-serine in the cytosol. [Protein]-L-serine epimerase, encoded by murI or M018_RS0114985.
- ATP + Protein histidine -> ADP + proton + Protein N-pros-phosphohistidine in the cytosol. ATP:protein-L-histidine N(pi)-phosphotransferase, encoded by M018_RS0107570 or KNZ77_RS05735.

Limonene and pinene degradation
- cis-2-Methyl-5-isopropylhexa-2,5-dienal + Water + Nicotinamide adenine dinucleotide <-> cis-2-Methyl-5-isopropylhexa-2,5-dienoic acid + 2 proton + Nicotinamide adenine dinucleotide - reduced in the cytosol. cis-2-Methyl-5-isopropylhexa-2,5-dienal dehydrogenase, encoded by KNZ77_RS16025 or M018_RS0118635.
- Water + Nicotinamide adenine dinucleotide + trans-2-Methyl-5-isopropylhexa-2,5-dienal <-> 2 proton + Nicotinamide adenine dinucleotide - reduced + trans-2-Methyl-5-isopropylhexa-2,5-dienoic acid in the cytosol. trans-2-Methyl-5-isopropylhexa-2,5-dienal dehydrogenase, encoded by KNZ77_RS16025 or M018_RS0118635.

Chloroalkane and chloroalkene degradation
- Acetaldehyde + Carbon dioxide -> proton + 3-oxopropanoate in the cytosol. 3-oxopropanoate synthase (EC 4.1.1.-), encoded by WP_009897704.1.

Naphthalene degradation
- 2-Methylnaphthalene + Fumarate -> Naphthyl-2-methyl-succinic acid in the cytosol. Spore photoproduct lyase (EC 4.1.99.-), encoded by splB or M018_RS0111780.

Oxalate metabolism
- ATP + Coenzyme A + proton + oxalate(2-) <-> AMP + oxalyl-CoA + Diphosphate in the cytosol. Oxalate:CoA ligase (AMP-forming) (EC 6.2.1.8), encoded by M018_RS0112075.

Oxidative phosphorylation
- Water + Diphosphate -> proton + 2 hydrogenphosphate in the cytosol. Inorganic Diphosphatase (EC 3.6.1.1), encoded by M018_RS0119435 or WP_009901787.1.

Vitamin A metabolism
- Nicotinamide adenine dinucleotide + All-trans-Retinol <-> proton + Nicotinamide adenine dinucleotide - reduced + All-trans-Retinal in the cytosol. Retinol Dehydrogenase (All-Trans) (EC 1.1.1.1, 1.1.1.105), encoded by KNZ77_RS15350 or WP_009898196.1 or M018_RS0104125 or M018_RS0119945 or M018_RS0101370 or KNZ77_RS09250 or M018_RS0103375 or M018_RS0103925 or WP_009895359.1 or M018_RS0119430.
- All-trans-Retinol <-> 11-cis-retinol in the cytosol. Retinol Isomerase (11-Cis) (EC 5.2.1.7), encoded by tpiA.

Lipoate metabolism
- ATP + Lipoate <-> lipoyl-AMP(1-) + Diphosphate in the cytosol. RE1944 (EC 2.3.1.65), encoded by M018_RS0108560 or M018_RS0114275 or M018_RS0116575.

Isoquinoline alkaloid biosynthesis
- 1,2-Dehydroreticulinium + Nicotinamide adenine dinucleotide phosphate - reduced <-> Nicotinamide adenine dinucleotide phosphate + (R)-Reticuline in the cytosol. (R)-reticuline:NADP+ oxidoreductase, encoded by KNZ77_RS10335 or KNZ77_RS11765.

Carbon fixation in photosynthetic organisms
- Water + Sedoheptulose 1,7-bisphosphate -> hydrogenphosphate + Sedoheptulose 7-phosphate in the cytosol. Sedoheptulose 1,7-bisphosphate 1-phosphohydrolase, encoded by M018_RS0100580 or M018_RS0116595 or WP_009895786.1.

Selenoamino acid metabolism
- Water + Se-Adenosylselenohomocysteine -> Adenosine + Selenohomocysteine in the cytosol. Se-Adenosylselenohomocysteine Hydrolase (EC 3.3.1.1), encoded by M018_RS0109950 or WP_009889225.1.
- ATP + Water + Selenide -> AMP + hydrogenphosphate + Selenophosphate in the cytosol. Selenophosphate Synthase (EC 2.7.9.3), encoded by M018_RS0102185 or (WP_009895205.1 or M018_RS0111135).

ROS detoxification
- 2 proton + 2 superoxide -> Hydrogen peroxide + O2 in the cytosol. Superoxide Dismutase (EC 1.15.1.1), encoded by M018_RS0108675.
- Hydrogen peroxide + Reduced thioredoxin -> 2 Water + Oxidized thioredoxin in the cytosol. hydrogen peroxide reductase (thioredoxin) (EC 1.11.1.7), encoded by WP_009896450.1 or M018_RS0101435 or M018_RS0103795 or M018_RS0108370.

Others
- ATP + Dephospho-CoA + proton <-> Adenine + 2-(5-triphosphoribosyl)-3-dephospho-CoA in the cytosol. triphosphoribosyl-dephospho-CoA synthase, encoded by M018_RS0102710 or upp or M018_RS0112330.
- Water + Peptide-L-methionine + Oxidized thioredoxin <-> Peptide-L-methionine (R)-S-oxide + Reduced thioredoxin in the cytosol. Peptide-methionine thioredoxin-disulfide S-oxidoreductase, encoded by M018_RS0100450.

Unassigned
- ATP + D-glycerate -> 3-Phospho-D-glycerate + ADP + proton in the cytosol. ATP:(R)-Glycerate 3-Phosphotransferase Ec:2.7.1.31, encoded by (WP_009898153.1 or M018_RS0103515) or M018_RS0109545.